Path2Models BMID000000140342: alpha-Linolenic acid metabolism
Organism: Corynebacterium resistens (strain DSM 45100 / JCM 12819 / GTC 2026)
7 reactions and 9 genes.
The model assigns no subsystems; reactions are grouped by the KEGG pathway of their KEGG reaction, so a group may be only a fragment of its pathway. Arrows are two-way because the pipeline did not curate directions.

1. R07896, EC 1.3.3.6
   FADH2 + OPC4-trans-2-enoyl-CoA <=> OPC4-CoA + FAD  (intracellular)
   Genes: CRES_1991

2. R07892, EC 1.3.3.6
   FADH2 + OPC6-trans-2-enoyl-CoA <=> OPC6-CoA + FAD  (intracellular)
   Genes: CRES_1991

3. R07888, EC 1.3.3.6
   FADH2 + OPC8-trans-2-enoyl-CoA <=> OPC8-CoA + FAD  (intracellular)
   Genes: CRES_1991

4. R07902, EC 3.1.2.20, 3.2.1.-
   H2O + jasmonoyl-CoA <=> H(+) + CoA + (+)-7-iso-jasmonate  (intracellular)
   Genes: MetaCyc_GIVW_132_MONOMER or MetaCyc_GIVW_1166_MONOMER

5. R07897, EC 4.2.1.17, 4.2.1.74
   H2O + OPC4-trans-2-enoyl-CoA <=> OPC4-3-hydroxyacyl-CoA  (intracellular)
   Genes: MetaCyc_GIVW_1712_MONOMER or MetaCyc_GIVW_102_MONOMER or MetaCyc_GIVW_355_MONOMER or MetaCyc_GIVW_1635_MONOMER or MetaCyc_GIVW_1675_MONOMER or MetaCyc_GIVW_2123_MONOMER

6. R07893, EC 4.2.1.17, 4.2.1.74
   H2O + OPC6-trans-2-enoyl-CoA <=> OPC6-3-hydroxyacyl-CoA  (intracellular)
   Genes: MetaCyc_GIVW_1712_MONOMER or MetaCyc_GIVW_102_MONOMER or MetaCyc_GIVW_355_MONOMER or MetaCyc_GIVW_1635_MONOMER or MetaCyc_GIVW_1675_MONOMER or MetaCyc_GIVW_2123_MONOMER

7. R07889, EC 4.2.1.17, 4.2.1.74
   H2O + OPC8-trans-2-enoyl-CoA <=> OPC8-3-hydroxyacyl-CoA  (intracellular)
   Genes: MetaCyc_GIVW_1712_MONOMER or MetaCyc_GIVW_102_MONOMER or MetaCyc_GIVW_355_MONOMER or MetaCyc_GIVW_1635_MONOMER or MetaCyc_GIVW_1675_MONOMER or MetaCyc_GIVW_2123_MONOMER